Exchange and demand reactions in Pseudocoprococcus catus GD/7
Subsystem of communityA_717962_3_modelXA_1000569_4_model (LuisSoares/MMinte), a genome-scale metabolic model of Pseudocoprococcus catus GD/7. It holds 110 reactions.

Boundary reactions, compartment u, both ways: Cys-Gly; H+; Cbl; Folate; Ca2+; L-alanylglycine; Phosphate; Acetoacetate; Sulfate; L-Methionine; Ala-Leu; L-Glutamine; GLUM; D-Alanine; gly-asp-L; ala-L-asp-L; Nitrite; D-Methionine; L-Tryptophan; L-Leucine; CO2; L-Serine; Ursin; Maltose; Fe2+; Thymidine; L-Histidine; Salicin; L-Lactate; chromate; Thyminose; gly-pro-L; N-Acetyl-D-glucosamine; Guanosine; NH3; Co2+; D-Glucose; Dulcose; D-Fructose; Ala-Gln; Glycerol; Uracil; Gly-Gln; L-Valine; Mg; Pyridoxal; L-Lysine; TRHL; Heme; Gly-Tyr; Zn2+; (R)-3-Hydroxybutanoate; D-Ribose; Gly-Cys; Gly-Met; ala-L-glu-L; L-Isoleucine; Cd2+; Thiamine phosphate; L-Glutamate; Putrescine; XAN; L-Methionine S-oxide; GLCN; PAN; Gly-Leu; BIOT; Riboflavin; D-Mannitol; O2; Pb; BET; ARSENOBETAINE; H2O; gly-glu-L; 4-5-dihydroxy-2-3-pentanedione; D-Mannose; Mn2+; L-methionine R-oxide; ala-L-Thr-L; Cl-; Glycine; Gly-Phe; L-Alanine; Taurine; L-Tyrosine; met-L-ala-L; Na+; Hg2+; HYXN; L-Phenylalanine; glycogen(n-1); Sucrose; Sorbitol; Biomass; Vitamin B12; Choline; L-Arabinose; Cu2+; Butyrate; Formate; Vitamin B12r; Ala-His; PPi; gly-asn-L; Niacin; K+; fe3; Ornithine; Nitrate.